Nitrogen metabolism in Burkholderia sp. CCGE1001
Subsystem of Path2Models BMID000000141256, a genome-scale metabolic model of Burkholderia sp. CCGE1001. It holds 20 reactions and 40 genes.
The model assigns no subsystems; reactions are grouped by the KEGG pathway of their KEGG reaction, so a group may be only a fragment of its pathway. Arrows are two-way because the pipeline did not curate directions.

1. L-Glutamate:ammonia ligase (ADP-forming) (MNXR32767_i), EC 6.3.1.2
   H(+) + L-glutamine zwitterion + ADP + phosphate <=> NH4(+) + ATP + L-glutamate  (intracellular)
   Genes: BC1001_1611 or BC1001_2320 or BC1001_4038 or BC1001_3775 or MetaCyc_GI28_2351_MONOMER or MetaCyc_GI28_4106_MONOMER

2. L-Glutamate:NADP+ oxidoreductase (transaminating) (MNXR31609_i), EC 1.4.1.13
   H(+) + 2-oxoglutarate + L-glutamine zwitterion + NADPH <=> NADP(+) + 2 L-glutamate  (intracellular)
   Genes: BC1001_2386 or BC1001_3229 or BC1001_3230 or BC1001_3007 or BC1001_4147 or MetaCyc_GI28_403_MONOMER

3. L-glutamate:NAD+ oxidoreductase (transaminating) (MNXR31608_i), EC 1.4.1.14
   H(+) + NADH(2-) + 2-oxoglutarate + L-glutamine zwitterion <=> NAD(+) + 2 L-glutamate  (intracellular)
   Genes: BC1001_2386 or BC1001_3229 or BC1001_3230 or BC1001_3007 or BC1001_4147

4. L-glutamate:NAD+ oxidoreductase (deaminating) (MNXR32818_i), EC 1.4.1.2, 1.4.1.3, 1.4.1.4
   H2O + NAD(+) + L-glutamate <=> H(+) + NADH(2-) + NH4(+) + 2-oxoglutarate  (intracellular)
   Genes: BC1001_4147 or BC1001_3007 or BC1001_2386 or BC1001_3229 or BC1001_3230 or MetaCyc_GI28_4215_MONOMER

5. L-Glutamate:NADP+ oxidoreductase (deaminating) (MNXR33333_i), EC 1.4.1.13, 1.4.1.2, 1.4.1.3, 1.4.1.4
   H2O + NADP(+) + L-glutamate <=> H(+) + NH4(+) + 2-oxoglutarate + NADPH  (intracellular)
   Genes: BC1001_3007 or BC1001_2386 or BC1001_3229 or BC1001_3230 or BC1001_4147 or MetaCyc_GI28_403_MONOMER

6. L-glutamate:ferredoxin oxidoreductase (transaminating) (MNXR35431_i), EC 1.4.7.1
   2 H(+) + 2 reduced ferredoxin + 2-oxoglutarate + L-glutamine zwitterion <=> 2 oxidized ferredoxin + 2 L-glutamate  (intracellular)
   Genes: MetaCyc_GI28_3288_MONOMER

7. nitrite:ferredoxin oxidoreductase (MNXR7602_i), EC 1.7.7.2
   nitrite + 2 oxidized ferredoxin + H2O <=> 2 reduced ferredoxin + nitrate  (intracellular)
   Genes: BC1001_2109

8. Ammonia:ferredoxin oxidoreductase (MNXR56716_i), EC 1.7.7.1
   7 H(+) + nitrite + 6 reduced ferredoxin <=> NH4(+) + 6 oxidized ferredoxin + 2 H2O  (intracellular)
   Genes: BC1001_2110 or BC1001_2111 or BC1001_2112

9. NIRBD-RXN.c (MNXR55793_i), EC 1.6.6.-, 1.7.1.4
   5 H(+) + 3 NADH(2-) + nitrite <=> NH4(+) + 2 H2O + 3 NAD(+)  (intracellular)
   Genes: BC1001_2110 or BC1001_2111 or BC1001_2112

10. nitrite:NAD+ oxidoreductase (MNXR10236_i), EC 1.17.3.2, 1.7.1.1, 1.7.1.2
   H(+) + NADH(2-) + nitrate <=> nitrite + H2O + NAD(+)  (intracellular)
   Genes: BC1001_2109

11. nitrite:acceptor oxidoreductase (MNXR56726_i), EC 1.7.99.4
   nitrite + H2O + an oxidized electron acceptor <=> nitrate + AH2  (intracellular)
   Genes: BC1001_2109 or MetaCyc_GI28_5453_MONOMER

12. nitrite:NADP+ oxidoreductase (MNXR6576_i), EC 1.7.1.1, 1.7.1.2, 1.7.1.3
   H(+) + nitrate + NADPH <=> nitrite + H2O + NADP(+)  (intracellular)
   Genes: BC1001_2109

13. Nitrite reductase (NAD(P)H) (MNXR55794_i), EC 1.7.1.4
   5 H(+) + nitrite + 3 NADPH <=> NH4(+) + 2 H2O + 3 NADP(+)  (intracellular)
   Genes: BC1001_2110 or BC1001_2111 or BC1001_2112 or MetaCyc_GI28_2134_MONOMER or MetaCyc_GI28_2135_MONOMER

14. Nitrile aminohydrolase (MNXR14622_i), EC 3.5.5.1, 3.5.5.2, 3.5.5.5, 3.5.5.7
   2 H2O + a nitrile <=> NH4(+) + fatty acid anion  (intracellular)
   Genes: BC1001_0441 or MetaCyc_GI28_4253_MONOMER or MetaCyc_GI28_6109_MONOMER or MetaCyc_GI28_445_MONOMER or MetaCyc_GI28_2010_MONOMER

15. ammonia:ferricytochrome-c oxidoreductase (MNXR16264_i), EC 1.7.2.2
   6 H(+) + nitrite + 6 ferrocytochrome c <=> NH4(+) + 2 H2O + 6 ferricytochrome c  (intracellular)
   Genes: BC1001_2110 or BC1001_2111 or BC1001_2112

16. Carbon-dioxide:ammonia ligase (ADP-forming,carbamate-phosphorylating) (MNXR6370_i), EC 6.3.4.16
   3 H(+) + carbamoyl phosphate(2-) + 2 ADP + phosphate <=> CO(2) + NH4(+) + H2O + 2 ATP  (intracellular)
   Genes: MetaCyc_GI28_2542_MONOMER or MetaCyc_GI28_2543_MONOMER

17. carbonate hydro-lyase (carbon-dioxide-forming) (MNXR2856_i), EC 1.6.5.4, 4.2.1.1
   H(+) + bicarbonate <=> CO(2) + H2O  (intracellular)
   Genes: BC1001_0192 or BC1001_1076 or BC1001_3683 or BC1001_4456 or MetaCyc_GI28_3751_MONOMER or MetaCyc_GI28_4524_MONOMER or MetaCyc_GI28_195_MONOMER or MetaCyc_GI28_1084_MONOMER

18. Cyanate C-N-lyase (MNXR8787_i), EC 4.2.1.104
   H(+) + CO(2) + carbamate <=> H(+) + isocyanic acid + bicarbonate  (intracellular)
   Genes: BC1001_4455

19. carbamate hydro-lyase (MNXR8788_i), EC 3.5.1.110, 4.2.1.104
   2 H(+) + carbamate <=> CO(2) + NH4(+)  (intracellular)

20. ethylnitronate:oxygen 2-oxidoreductase (nitrite-forming) (MNXR59104_i), EC 1.13.12.16
   H(+) + nitrite + H2O + flavin mononucleotide + acetaldehyde <=> FMNH2 + nitroethane + dioxygen  (intracellular)
   Genes: BC1001_0121 or BC1001_0156 or BC1001_1470

Genes: BC1001_2386, BC1001_3229, BC1001_3230, BC1001_3007, BC1001_4147, MetaCyc_GI28_403_MONOMER, MetaCyc_GI28_4215_MONOMER, BC1001_1611, BC1001_2320, BC1001_4038, BC1001_3775, MetaCyc_GI28_2351_MONOMER, MetaCyc_GI28_4106_MONOMER, BC1001_2109, MetaCyc_GI28_5453_MONOMER, BC1001_0121, BC1001_0156, BC1001_1470, BC1001_2110, BC1001_2111, BC1001_2112, MetaCyc_GI28_2134_MONOMER, MetaCyc_GI28_2135_MONOMER, BC1001_0441, MetaCyc_GI28_4253_MONOMER, MetaCyc_GI28_6109_MONOMER, MetaCyc_GI28_445_MONOMER, MetaCyc_GI28_2010_MONOMER, BC1001_0192, BC1001_1076, BC1001_3683, BC1001_4456, MetaCyc_GI28_3751_MONOMER, MetaCyc_GI28_4524_MONOMER, MetaCyc_GI28_195_MONOMER, MetaCyc_GI28_1084_MONOMER, BC1001_4455, MetaCyc_GI28_3288_MONOMER, MetaCyc_GI28_2542_MONOMER, MetaCyc_GI28_2543_MONOMER